Path2Models BMID000000142612: Benzoxazinoid biosynthesis
Organism: Neisseria meningitidis serogroup B (strain NZ-05/33)
1 reaction and 1 gene.
The model assigns no subsystems; reactions are grouped by the KEGG pathway of their KEGG reaction, so a group may be only a fragment of its pathway. Arrows are two-way because the pipeline did not curate directions.

1. (1S,2R)-1-C-(indol-3-yl)glycerol 3-phosphate D-glyceraldehyde-3-phosphate-lyase, EC 4.1.2.8, 4.2.1.20
   indole + D-glyceraldehyde 3-phosphate <-> (1S,2R)-1-C-(indol-3-yl)glycerol 3-phosphate(2-)  (intracellular)
   Genes: NMBNZ0533_0724